One subsystem of yl2_transposed_filled_constrained (YahyaFarooqi/AntiGEM), a genome-scale metabolic model of Bacillus subtilis subsp. subtilis str. 168: 9 reactions and 11 genes.
The model file names no subsystems; reactions are grouped by the subsystem or pathway that their identifiers have in BiGG, VMH, KEGG or MetaCyc, so a group may be only a fragment of its pathway.

1. Aspartate kinase, EC 2.7.2.4
   L-Aspartate + ATP ⇌ 4-Phospho-L-aspartate + ADP  (cytosol)
   Genes: dapG [BSU16760] or lysCA [BSU28470] or thrD [BSU03790]

2. Aspartate-semialdehyde dehydrogenase, EC 1.2.1.11
   L-Aspartate 4-semialdehyde + NADP+ + Phosphate ⇌ 4-Phospho-L-aspartate + H+ + NADPH  (cytosol)
   Genes: asd [BSU16750]

3. Diaminopimelate epimerase, EC 5.1.1.7
   LL-2,6-Diaminoheptanedioate ⇌ Meso-2,6-Diaminoheptanedioate  (cytosol)
   Genes: dapF [BSU32170]

4. Diaminopimelate decarboxylase, EC 4.1.1.20
   Meso-2,6-Diaminoheptanedioate + H+ → CO2 + L-Lysine  (cytosol)
   Genes: lysA [BSU23380]

5. Homoserine dehydrogenase (NADPH), EC 1.1.1.3
   L-Homoserine + NADP+ ⇌ L-Aspartate 4-semialdehyde + H+ + NADPH  (cytosol)
   Genes: hom [BSU32260]

6. Dihydrodipicolinate synthase
   L-Aspartate 4-semialdehyde + Pyruvate → 2,3-Dihydrodipicolinate + 2 H2O + H+  (cytosol)
   Genes: dapA [BSU16770]

7. Dihydrodipicolinate reductase (NADPH), EC 1.3.1.26
   2,3-Dihydrodipicolinate + H+ + NADPH → NADP+ + 2,3,4,5-Tetrahydrodipicolinate  (cytosol)
   Genes: dapB [BSU22490]

8. Homoserine kinase, EC 2.7.1.39
   ATP + L-Homoserine → ADP + H+ + O-Phospho-L-homoserine  (cytosol)
   Genes: thrB [BSU32240]

9. Threonine synthase, EC 4.2.3.1
   H2O + O-Phospho-L-homoserine → Phosphate + L-Threonine  (cytosol)
   Genes: thrC [BSU32250]

Genes: asd, dapG, lysCA, thrD, lysA, dapF, dapB, dapA, hom, thrB, thrC

Subsystem: Threonine and Lysine Metabolism